Path2Models BMID000000140973: Inositol phosphate metabolism
Organism: Allochromatium vinosum (strain ATCC 17899 / DSM 180 / NBRC 103801 / D)
5 reactions and 7 genes.
The model assigns no subsystems; reactions are grouped by the KEGG pathway of their KEGG reaction, so a group may be only a fragment of its pathway. Arrows are two-way because the pipeline did not curate directions.

reaction | equation | compartment | EC | gene rule | PMID
MNXR5115_i: D-glyceraldehyde-3-phosphate aldose-ketose-isomerase | glycerone phosphate ⇌ D-glyceraldehyde 3-phosphate | intracellular | 5.3.1.1 | Alvin_2432 or MetaCyc_GCJK_2486_MONOMER | -
MNXR3547_i: 1D-myo-Inositol 4-phosphate phosphohydrolase | H2O + 1D-myo-inositol 4-phosphate(2-) ⇌ myo-inositol + phosphate | intracellular | 3.1.3.25 | Alvin_0861 or Alvin_0919 | -
MNXR3546_i: 1D-myo-Inositol 3-phosphate phosphohydrolase | H2O + 1D-myo-inositol 3-phosphate(2-) ⇌ myo-inositol + phosphate | intracellular | 3.1.3.25 | Alvin_0861 or Alvin_0919 or MetaCyc_GCJK_872_MONOMER or MetaCyc_GCJK_933_MONOMER | -
MNXR3542_i: 1D-myo-Inositol 1-phosphate phosphohydrolase | H2O + 1D-myo-inositol 1-phosphate(2-) ⇌ myo-inositol + phosphate | intracellular | 3.1.3.25 | Alvin_0861 or Alvin_0919 or MetaCyc_GCJK_688_MONOMER or MetaCyc_GCJK_872_MONOMER or MetaCyc_GCJK_933_MONOMER | -
MNXR60386_i: 1D-myo-inositol-3-phosphate lyase (isomerizing) | beta-D-glucose 6-phosphate(2-) ⇌ 1D-myo-inositol 3-phosphate(2-) | intracellular | 5.5.1.4 | - | -

Genes: Alvin_2432, MetaCyc_GCJK_2486_MONOMER, Alvin_0861, Alvin_0919, MetaCyc_GCJK_872_MONOMER, MetaCyc_GCJK_933_MONOMER, MetaCyc_GCJK_688_MONOMER